Dioxin degradation in Escherichia coli O104:H4 (strain 2011C-3493)
Subsystem of Path2Models BMID000000142093, a genome-scale metabolic model of Escherichia coli O104:H4 (strain 2011C-3493). It holds 8 reactions and 8 genes.
The model assigns no subsystems; reactions are grouped by the KEGG pathway of their KEGG reaction, so a group may be only a fragment of its pathway. Arrows are two-way because the pipeline did not curate directions.

- H2O + 2-Hydroxy-2,4-pentadienoate ⇌ 4-hydroxy-2-oxopentanoate in the intracellular. R02601 (EC 4.2.1.-, 4.2.1.80), encoded by O3K_19725.
- pyruvate + acetaldehyde ⇌ 4-hydroxy-2-oxopentanoate in the intracellular. 4-hydroxy-2-oxopentanoate pyruvate-lyase (acetaldehyde-forming) (EC 4.1.3.39), encoded by O3K_19715.
- H(+) + NADH(2-) + acetyl-CoA(4-) ⇌ CoA + acetaldehyde + NAD(+) in the intracellular. acetaldehyde:NAD+ oxidoreductase (CoA-acetylating) (EC 1.2.1.10), encoded by O3K_07175 or O3K_14440 or O3K_19720.
- H(+) + NADH(2-) + biphenyl + dioxygen ⇌ (1S,2R)-3-phenylcyclohexa-3,5-diene-1,2-diol + NAD(+) in the intracellular. biphenyl,NADH2:oxygen oxidoreductase (2,3-hydroxylating) (EC 1.14.12.18), encoded by O3K_06705 or O3K_06715.
- H(+) + biphenyl + dioxygen + NADPH ⇌ (1S,2R)-3-phenylcyclohexa-3,5-diene-1,2-diol + NADP(+) in the intracellular. biphenyl,NADH:oxygen oxidoreductase (2,3-hydroxylating) (EC 1.14.12.18), encoded by O3K_06705 or O3K_06715.
- H(+) + dioxygen + NADPH + 4-chlorobiphenyl ⇌ NADP(+) + (1S,2R)-3-(4-chlorophenyl)cyclohexa-3,5-diene-1,2-diol in the intracellular. R05262 (EC 1.14.12.18), encoded by O3K_06705 or O3K_06715.
- H(+) + NADH(2-) + dioxygen + 4-chlorobiphenyl ⇌ (1S,2R)-3-(4-chlorophenyl)cyclohexa-3,5-diene-1,2-diol + NAD(+) in the intracellular. biphenyl,NADH:oxygen oxidoreductase (2,3-hydroxylating) (EC 1.14.12.18), encoded by O3K_06705 or O3K_06715.
- (3E)-2-oxohex-3-enedioate ⇌ (3E)-2-oxohex-3-enedioate in the intracellular. R03966 (EC 5.3.2.-, 5.3.2.6), encoded by O3K_13190.

Genes: O3K_19715, O3K_19725, O3K_13190, O3K_07175, O3K_14440, O3K_19720, O3K_06705, O3K_06715